One subsystem of Mada85 (Talon-Jost/SynCom), a genome-scale metabolic model of an organism or community that the file does not name: 26 reactions and 14 genes.

1. 2,5-dioxopentanoate:NADP+ 5-oxidoreductase, EC 1.2.1.26
   H2O + NADP + 2,5-Dioxopentanoate ⇌ 2 H+ + 2-Oxoglutarate + NADPH  (cytosol)
   Genes: gnl_DSMZ_unitig_0_quiver_consensus_1029169_1030584 or gnl_DSMZ_unitig_0_quiver_consensus_1041506_1042924 or gnl_DSMZ_unitig_0_quiver_consensus_1611197_1609722 or gnl_DSMZ_unitig_0_quiver_consensus_2522823_2521333 or gnl_DSMZ_unitig_0_quiver_consensus_2972428_2973930 or gnl_DSMZ_unitig_0_quiver_consensus_3159363_3157924 or gnl_DSMZ_unitig_0_quiver_consensus_3275098_3273671

2. Acetaldehyde:NAD+ oxidoreductase, EC 1.2.1.5
   H2O + NAD + Acetaldehyde → 2 H+ + NADH + Acetate  (cytosol)
   Genes: gnl_DSMZ_unitig_0_quiver_consensus_1029169_1030602 or gnl_DSMZ_unitig_0_quiver_consensus_1041506_1042924 or gnl_DSMZ_unitig_0_quiver_consensus_1611197_1609722 or gnl_DSMZ_unitig_0_quiver_consensus_2522847_2521372 or gnl_DSMZ_unitig_0_quiver_consensus_2972428_2973930 or gnl_DSMZ_unitig_0_quiver_consensus_3159363_3157924

3. Acetate:CoA ligase (AMP-forming), EC 6.2.1.1
   ATP + CoA + Acetate → PPi + H+ + AMP + Acetyl-CoA  (cytosol)
   Genes: gnl_DSMZ_unitig_0_quiver_consensus_2781453_2783348

4. ATP:acetate adenylyltransferase, EC 6.2.1.1
   ATP + Acetate → PPi + Acetyl adenylate  (cytosol)
   Genes: gnl_DSMZ_unitig_0_quiver_consensus_2781453_2783348

5. acetyl adenylate:CoA acetyltransferase, EC 6.2.1.1
   CoA + Acetyl adenylate → H+ + AMP + Acetyl-CoA  (cytosol)
   Genes: gnl_DSMZ_unitig_0_quiver_consensus_2781453_2783348

6. 3-aminopropanal:NAD+ oxidoreductase, EC 1.2.1.19, 1.5.1.35
   2 H+ + NADH + beta-Alanine ⇌ H2O + NAD + 3-Aminopropanal  (cytosol)
   Genes: gnl_DSMZ_unitig_0_quiver_consensus_1029175_1030575 or gnl_DSMZ_unitig_0_quiver_consensus_1041506_1042924 or gnl_DSMZ_unitig_0_quiver_consensus_1611197_1609722 or gnl_DSMZ_unitig_0_quiver_consensus_2522847_2521372 or gnl_DSMZ_unitig_0_quiver_consensus_2972428_2973930 or gnl_DSMZ_unitig_0_quiver_consensus_3159363_3157924

7. D-Glyceraldehyde:NAD+ oxidoreductase, EC 1.2.1.3, 1.1.1.70
   H2O + NAD + D-Glyceraldehyde → 2 H+ + NADH + Glycerate  (cytosol)
   Genes: gnl_DSMZ_unitig_0_quiver_consensus_1029169_1030584 or gnl_DSMZ_unitig_0_quiver_consensus_1041506_1042924 or gnl_DSMZ_unitig_0_quiver_consensus_1611197_1609722 or gnl_DSMZ_unitig_0_quiver_consensus_2972428_2973930 or gnl_DSMZ_unitig_0_quiver_consensus_3159363_3157924

8. 4-Aminobutyraldehyde:NAD+ oxidoreductase, EC 1.2.1.3, 1.1.1.70
   H2O + NADP + 4-Aminobutanal → 2 H+ + NADPH + GABA  (cytosol)
   Genes: gnl_DSMZ_unitig_0_quiver_consensus_1029169_1030584 or gnl_DSMZ_unitig_0_quiver_consensus_1041506_1042924 or gnl_DSMZ_unitig_0_quiver_consensus_1611197_1609722 or gnl_DSMZ_unitig_0_quiver_consensus_2972428_2973930 or gnl_DSMZ_unitig_0_quiver_consensus_3159363_3157924

9. 4-aminobutanal:NAD+ 1-oxidoreductase, EC 1.2.1.19, 1.5.1.35
   H2O + NAD + 4-Aminobutanal → 2 H+ + NADH + GABA  (cytosol)
   Genes: gnl_DSMZ_unitig_0_quiver_consensus_1029175_1030575 or gnl_DSMZ_unitig_0_quiver_consensus_1041506_1042924 or gnl_DSMZ_unitig_0_quiver_consensus_1611197_1609722 or gnl_DSMZ_unitig_0_quiver_consensus_2972428_2973930 or gnl_DSMZ_unitig_0_quiver_consensus_3159363_3157924

10. Indole-3-acetaldehyde:NAD+ oxidoreductase, EC 1.2.1.3, 1.1.1.70
   H2O + NAD + Indoleacetaldehyde ⇌ 2 H+ + NADH + Indoleacetate  (cytosol)
   Genes: gnl_DSMZ_unitig_0_quiver_consensus_1029169_1030584 or gnl_DSMZ_unitig_0_quiver_consensus_1041506_1042924 or gnl_DSMZ_unitig_0_quiver_consensus_1611197_1609722 or gnl_DSMZ_unitig_0_quiver_consensus_2972428_2973930 or gnl_DSMZ_unitig_0_quiver_consensus_3159363_3157924

11. 2-Propyn-1-al:NAD+ oxidoreductase, EC 1.2.1.3, 1.1.1.70
   H2O + NAD + 2-Propyn-1-al ⇌ 2 H+ + NADH + Propynoate  (cytosol)
   Genes: gnl_DSMZ_unitig_0_quiver_consensus_1029169_1030584 or gnl_DSMZ_unitig_0_quiver_consensus_1041506_1042924 or gnl_DSMZ_unitig_0_quiver_consensus_1611197_1609722 or gnl_DSMZ_unitig_0_quiver_consensus_2972428_2973930 or gnl_DSMZ_unitig_0_quiver_consensus_3159363_3157924

12. D-Glucuronolactone:NAD+ oxidoreductase, EC 1.2.1.3, 1.1.1.70
   2 H2O + NAD + Glucurone → 3 H+ + NADH + D-Glucarate  (cytosol)
   Genes: gnl_DSMZ_unitig_0_quiver_consensus_1029169_1030584 or gnl_DSMZ_unitig_0_quiver_consensus_1041506_1042924 or gnl_DSMZ_unitig_0_quiver_consensus_1611197_1609722 or gnl_DSMZ_unitig_0_quiver_consensus_2972428_2973930 or gnl_DSMZ_unitig_0_quiver_consensus_3159363_3157924

13. 4-Trimethylammoniobutanal:NAD+ 1-oxidoreductase, EC 1.2.1.47
   H2O + NAD + 4-Trimethylammoniobutanal ⇌ 2 H+ + NADH + gamma-butyrobetaine  (cytosol)
   Genes: gnl_DSMZ_unitig_0_quiver_consensus_1029169_1030584 or gnl_DSMZ_unitig_0_quiver_consensus_1041464_1042942 or gnl_DSMZ_unitig_0_quiver_consensus_1611203_1609761 or gnl_DSMZ_unitig_0_quiver_consensus_2522823_2521333 or gnl_DSMZ_unitig_0_quiver_consensus_2972428_2973930 or gnl_DSMZ_unitig_0_quiver_consensus_3159330_3157921 or gnl_DSMZ_unitig_0_quiver_consensus_3275098_3273671

14. 3,4-Dihydroxyphenylacetaldehyde:NAD+ oxidoreductase, EC 1.2.1.29
   H2O + NAD + Protocatechuatealdehyde ⇌ 2 H+ + NADH + Homoprotocatechuate  (cytosol)
   Genes: gnl_DSMZ_unitig_0_quiver_consensus_1029169_1030602 or gnl_DSMZ_unitig_0_quiver_consensus_1041506_1042924 or gnl_DSMZ_unitig_0_quiver_consensus_1611197_1609722 or gnl_DSMZ_unitig_0_quiver_consensus_2522847_2521372 or gnl_DSMZ_unitig_0_quiver_consensus_2972428_2973930 or gnl_DSMZ_unitig_0_quiver_consensus_3159363_3157924

15. (S)-Methylmalonate semialdehyde:NAD+ oxidoreductase, EC 1.2.1.3, 1.1.1.70
   H2O + NAD + 3-Oxo-2-methylpropanoate ⇌ 2 H+ + NADH + Methylmalonate  (cytosol)
   Genes: gnl_DSMZ_unitig_0_quiver_consensus_1029169_1030584 or gnl_DSMZ_unitig_0_quiver_consensus_1041506_1042924 or gnl_DSMZ_unitig_0_quiver_consensus_1611197_1609722 or gnl_DSMZ_unitig_0_quiver_consensus_2972428_2973930 or gnl_DSMZ_unitig_0_quiver_consensus_3159363_3157924

16. Imidazole acetaldehyde:NAD+ oxidoreductase, EC 1.2.1.3, 1.1.1.70
   H2O + NAD + Imidazole acetaldehyde ⇌ 2 H+ + NADH + 4-Imidazoleacetate  (cytosol)
   Genes: gnl_DSMZ_unitig_0_quiver_consensus_1029169_1030584 or gnl_DSMZ_unitig_0_quiver_consensus_1041506_1042924 or gnl_DSMZ_unitig_0_quiver_consensus_1611197_1609722 or gnl_DSMZ_unitig_0_quiver_consensus_2972428_2973930 or gnl_DSMZ_unitig_0_quiver_consensus_3159363_3157924

17. 3alpha,7alpha-Dihydroxy-5beta-cholestan-26-al:NAD+ oxidoreductase, EC 1.2.1.3, 1.1.1.70
   H2O + NAD + 3alpha,7alpha-Dihydroxy-5beta-cholestan-26-al ⇌ 2 H+ + NADH + 3alpha,7alpha-Dihydroxy-5beta-cholestanate  (cytosol)
   Genes: gnl_DSMZ_unitig_0_quiver_consensus_1029169_1030584 or gnl_DSMZ_unitig_0_quiver_consensus_1041506_1042924 or gnl_DSMZ_unitig_0_quiver_consensus_1611197_1609722 or gnl_DSMZ_unitig_0_quiver_consensus_2972428_2973930 or gnl_DSMZ_unitig_0_quiver_consensus_3159363_3157924

18. 3,4-Dihydroxymandelaldehyde:NAD+ oxidoreductase, EC 1.2.1.5
   H2O + NAD + 3,4-Dihydroxymandelaldehyde ⇌ 2 H+ + NADH + Dihydroxymandelic acid  (cytosol)
   Genes: gnl_DSMZ_unitig_0_quiver_consensus_1029169_1030602 or gnl_DSMZ_unitig_0_quiver_consensus_1041506_1042924 or gnl_DSMZ_unitig_0_quiver_consensus_1611197_1609722 or gnl_DSMZ_unitig_0_quiver_consensus_2522847_2521372 or gnl_DSMZ_unitig_0_quiver_consensus_2972428_2973930 or gnl_DSMZ_unitig_0_quiver_consensus_3159363_3157924

19. 3-Methoxy-4-hydroxyphenylglycolaldehyde:NAD+ oxidoreductase, EC 1.2.1.5
   H2O + NAD + 3-Methoxy-4-hydroxyphenylglycolaldehyde ⇌ 2 H+ + NADH + Vanillylmandelic acid  (cytosol)
   Genes: gnl_DSMZ_unitig_0_quiver_consensus_1029169_1030602 or gnl_DSMZ_unitig_0_quiver_consensus_1041506_1042924 or gnl_DSMZ_unitig_0_quiver_consensus_1611197_1609722 or gnl_DSMZ_unitig_0_quiver_consensus_2522847_2521372 or gnl_DSMZ_unitig_0_quiver_consensus_2972428_2973930 or gnl_DSMZ_unitig_0_quiver_consensus_3159363_3157924

20. 5-Hydroxyindoleacetaldehyde:NAD+ oxidoreductase, EC 1.2.1.3, 1.1.1.70
   H2O + NAD + 5-Hydroxyindoleacetaldehyde ⇌ 2 H+ + NADH + 5-Hydroxyindoleacetate  (cytosol)
   Genes: gnl_DSMZ_unitig_0_quiver_consensus_1029169_1030584 or gnl_DSMZ_unitig_0_quiver_consensus_1041506_1042924 or gnl_DSMZ_unitig_0_quiver_consensus_1611197_1609722 or gnl_DSMZ_unitig_0_quiver_consensus_2972428_2973930 or gnl_DSMZ_unitig_0_quiver_consensus_3159363_3157924

21. N4-Acetylaminobutanal:NAD+ oxidoreductase, EC 1.2.1.3, 1.1.1.70
   H2O + NAD + N4-Acetylaminobutanal ⇌ 2 H+ + NADH + 4-Acetamidobutanoate  (cytosol)
   Genes: gnl_DSMZ_unitig_0_quiver_consensus_1029169_1030584 or gnl_DSMZ_unitig_0_quiver_consensus_1041506_1042924 or gnl_DSMZ_unitig_0_quiver_consensus_1611197_1609722 or gnl_DSMZ_unitig_0_quiver_consensus_2972428_2973930 or gnl_DSMZ_unitig_0_quiver_consensus_3159363_3157924

22. Chloroacetaldehyde:NAD+ oxidoreductase, EC 1.2.1.3, 1.1.1.70
   H2O + NAD + 2-Chloroethanal ⇌ 2 H+ + NADH + Chloroacetic acid  (cytosol)
   Genes: gnl_DSMZ_unitig_0_quiver_consensus_1029169_1030584 or gnl_DSMZ_unitig_0_quiver_consensus_1041506_1042924 or gnl_DSMZ_unitig_0_quiver_consensus_1611197_1609722 or gnl_DSMZ_unitig_0_quiver_consensus_2972428_2973930 or gnl_DSMZ_unitig_0_quiver_consensus_3159363_3157924

23. Aldehyde:NAD+ oxidoreductase, EC 1.2.1.3, 1.1.1.70
   H2O + NAD + Perillaldehyde ⇌ 2 H+ + NADH + Perillic acid  (cytosol)
   Genes: gnl_DSMZ_unitig_0_quiver_consensus_1029169_1030584 or gnl_DSMZ_unitig_0_quiver_consensus_1041506_1042924 or gnl_DSMZ_unitig_0_quiver_consensus_1611197_1609722 or gnl_DSMZ_unitig_0_quiver_consensus_2972428_2973930 or gnl_DSMZ_unitig_0_quiver_consensus_3159363_3157924

24. 1-octanal dehydrogenase (NAD+), EC 1.2.1.3, 1.1.1.70
   H2O + NAD + octanal ⇌ 2 H+ + NADH + octanoate  (cytosol)
   Genes: gnl_DSMZ_unitig_0_quiver_consensus_1029169_1030584 or gnl_DSMZ_unitig_0_quiver_consensus_1041506_1042924 or gnl_DSMZ_unitig_0_quiver_consensus_1611197_1609722 or gnl_DSMZ_unitig_0_quiver_consensus_2972428_2973930 or gnl_DSMZ_unitig_0_quiver_consensus_3159363_3157924

25. fatty aldehyde dehydrogenase, EC 1.2.1.3, 1.1.1.70
   H2O + NAD + 1-Octanal ⇌ 2 H+ + NADH + octanoate  (cytosol)
   Genes: gnl_DSMZ_unitig_0_quiver_consensus_1029169_1030584 or gnl_DSMZ_unitig_0_quiver_consensus_1041506_1042924 or gnl_DSMZ_unitig_0_quiver_consensus_1611197_1609722 or gnl_DSMZ_unitig_0_quiver_consensus_2972428_2973930 or gnl_DSMZ_unitig_0_quiver_consensus_3159363_3157924

26. 3-Butyn-1-al:NAD+ oxidoreductase, EC 1.2.1.3, 1.1.1.70
   H2O + NAD + 3-Butyn-1-al ⇌ 2 H+ + NADH + 3-Butynoate  (cytosol)
   Genes: gnl_DSMZ_unitig_0_quiver_consensus_1029169_1030584 or gnl_DSMZ_unitig_0_quiver_consensus_1041506_1042924 or gnl_DSMZ_unitig_0_quiver_consensus_1611197_1609722 or gnl_DSMZ_unitig_0_quiver_consensus_2972428_2973930 or gnl_DSMZ_unitig_0_quiver_consensus_3159363_3157924

Genes: gnl_DSMZ_unitig_0_quiver_consensus_2781453_2783348, gnl_DSMZ_unitig_0_quiver_consensus_1029169_1030584, gnl_DSMZ_unitig_0_quiver_consensus_1041506_1042924, gnl_DSMZ_unitig_0_quiver_consensus_1611197_1609722, gnl_DSMZ_unitig_0_quiver_consensus_2522823_2521333, gnl_DSMZ_unitig_0_quiver_consensus_2972428_2973930, gnl_DSMZ_unitig_0_quiver_consensus_3159363_3157924, gnl_DSMZ_unitig_0_quiver_consensus_3275098_3273671, gnl_DSMZ_unitig_0_quiver_consensus_1029169_1030602, gnl_DSMZ_unitig_0_quiver_consensus_2522847_2521372, gnl_DSMZ_unitig_0_quiver_consensus_1029175_1030575, gnl_DSMZ_unitig_0_quiver_consensus_1041464_1042942, gnl_DSMZ_unitig_0_quiver_consensus_1611203_1609761, gnl_DSMZ_unitig_0_quiver_consensus_3159330_3157921

Subsystem: ethanol degradation III